8-amino-7-oxononanoate biosynthesis I in an organism or community that the file does not name
Subsystem of filtered-Reactions.tbl (DriesClose/Validation-PaRMMoSaHN), a genome-scale metabolic model of an organism or community that the file does not name. It holds 45 reactions and 6 genes.

1. Dodecanoyl-[acyl-carrier protein]:malonyl-CoA C-acyltransferase(decarboxylating, oxoacyl- and enoyl-reducing) (rxn05324_c0), EC 1.3.1.9
   H+ + NADH + (2E)-Dodecenoyl-[acp] → NAD + Dodecanoyl-ACP  (cytosol)
   Genes: MAHDIM_03195 or MAHDIM_04390

2. dodecanoyl-[acyl-carrier-protein]:malonyl-[acyl-carrier-protein] C-acyltransferase (decarboxylating) (rxn05345_c0), EC 2.3.1.180
   H+ + Dodecanoyl-ACP + Malonyl-acyl-carrierprotein- → CO2 + 3-oxotetradecanoyl-acp + ACP  (cytosol)
   Genes: MAHDIM_04390 or MAHDIM_04605 or MAHDIM_04625

3. (3R)-3-Hydroxybutanoyl-[acyl-carrier-protein] hydro-lyase (rxn05329_c0), EC 4.2.1.59, 4.2.1.58, 4.2.1.60, 4.2.1.61
   (R)-3-Hydroxybutanoyl-[acyl-carrier protein] → H2O + But-2-enoyl-[acyl-carrier protein]  (cytosol)
   Genes: MAHDIM_03190 or MAHDIM_04635

4. Butyryl-[acyl-carrier protein]:malonyl-CoA C-acyltransferase(decarboxylating, oxoacyl- and enoyl-reducing) (rxn05322_c0), EC 1.3.1.9
   H+ + NADH + But-2-enoyl-[acyl-carrier protein] → NAD + Butyryl-ACP  (cytosol)
   Genes: MAHDIM_03195 or MAHDIM_04390

5. butyryl-[acyl-carrier protein]:malonyl-[acyl-carrier-protein] C-acyltransferase (decarboxylating) (rxn05346_c0), EC 2.3.1.180
   H+ + Butyryl-ACP + Malonyl-acyl-carrierprotein- → CO2 + 3-Oxohexanoyl-[acp] + ACP  (cytosol)
   Genes: MAHDIM_04390 or MAHDIM_04605 or MAHDIM_04625

6. 3-hydroxyacyl-[acyl-carrier-protein] dehydratase (n-C4:0) (rxn07981_c0), EC 4.2.1.59, 4.2.1.58, 4.2.1.60, 4.2.1.61
   (R)-3-Hydroxyacyl-[acyl-carrier protein] ⇌ H2O + But-2-enoyl-[acyl-carrier protein]  (cytosol)
   Genes: MAHDIM_03190 or MAHDIM_04635

7. (3R)-3-Hydroxybutanoyl-[acyl-carrier-protein] hydro-lyase (rxn05330_c0), EC 4.2.1.59, 4.2.1.58, 4.2.1.60, 4.2.1.61
   D-3-Hydroxyhexanoyl-[acp] ⇌ H2O + (2E)-Hexenoyl-[acp]  (cytosol)
   Genes: MAHDIM_03190 or MAHDIM_04390 or MAHDIM_04635

8. Hexanoyl-[acyl-carrier protein]:malonyl-CoA C-acyltransferase(decarboxylating, oxoacyl- and enoyl-reducing) (rxn05326_c0), EC 1.3.1.9
   H+ + NADH + (2E)-Hexenoyl-[acp] → NAD + Hexanoyl-ACP  (cytosol)
   Genes: MAHDIM_03195 or MAHDIM_04390

9. hexanoyl-[acyl-carrier protein]:malonyl-[acyl-carrier-protein] C-acyltransferase (decarboxylating) (rxn05350_c0), EC 2.3.1.180
   H+ + Hexanoyl-ACP + Malonyl-acyl-carrierprotein- → CO2 + 3-oxooctanoyl-acp + ACP  (cytosol)
   Genes: MAHDIM_04390 or MAHDIM_04605 or MAHDIM_04625

10. (3R)-3-Hydroxypalmitoyl-[acyl-carrier-protein] hydro-lyase (rxn05332_c0), EC 4.2.1.59, 4.2.1.58, 4.2.1.60, 4.2.1.61
   R-3-hydroxypalmitoyl-acyl-carrierprotein- ⇌ H2O + (2E)-Hexadecenoyl-[acp]  (cytosol)
   Genes: MAHDIM_03190 or MAHDIM_04390 or MAHDIM_04635

11. Hexadecanoyl-[acyl-carrier protein]:malonyl-CoA C-acyltransferase(decarboxylating, oxoacyl- and enoyl-reducing) (rxn05328_c0), EC 1.3.1.9
   H+ + NADH + (2E)-Hexadecenoyl-[acp] → NAD + hexadecanoyl-acp  (cytosol)
   Genes: MAHDIM_03195 or MAHDIM_04390

12. trans hexadecenoyl-[acp] reductase (rxn08392_c0), EC 1.3.1.9
   H+ + NADH + (2E)-Hexadecenoyl-[acp] → NAD + Palmitoyl-ACP  (cytosol)
   Genes: MAHDIM_03195

13. 3-oxoacyl-[acyl-carrier-protein] synthase (n-C18:0) (rxn08001_c0), EC 2.3.1.179, 2.3.1.41
   H+ + Malonyl-acyl-carrierprotein- + Palmitoyl-ACP → CO2 + ACP + 3-Oxooctadecanoyl-[acyl-carrier protein]  (cytosol)
   Genes: MAHDIM_04625

14. (3R)-3-Hydroxybutanoyl-[acyl-carrier-protein] hydro-lyase (rxn05333_c0), EC 4.2.1.59, 4.2.1.58, 4.2.1.60, 4.2.1.61
   (R)-3-Hydroxydecanoyl-[acyl-carrier protein] ⇌ H2O + (2E)-Decenoyl-[acp]  (cytosol)
   Genes: MAHDIM_03190 or MAHDIM_04390 or MAHDIM_04635

15. Decanoyl-[acyl-carrier protein]:malonyl-CoA C-acyltransferase(decarboxylating, oxoacyl- and enoyl-reducing) (rxn05327_c0), EC 1.3.1.9
   H+ + NADH + (2E)-Decenoyl-[acp] → NAD + Decanoyl-ACP  (cytosol)
   Genes: MAHDIM_03195 or MAHDIM_04390

16. Decanoyl-[acyl-carrier protein]:malonyl-[acyl-carrier-protein] C-acyltransferase (decarboxylating) (rxn05348_c0), EC 2.3.1.180
   H+ + Decanoyl-ACP + Malonyl-acyl-carrierprotein- → CO2 + 3-oxododecanoyl-acp + ACP  (cytosol)
   Genes: MAHDIM_04390 or MAHDIM_04605 or MAHDIM_04625

17. (3R)-3-Hydroxybutanoyl-[acyl-carrier-protein] hydro-lyase (rxn05334_c0), EC 4.2.1.59, 4.2.1.58, 4.2.1.60, 4.2.1.61
   (R)-3-Hydroxyoctanoyl-[acyl-carrier protein] → H2O + (2E)-Octenoyl-[acp]  (cytosol)
   Genes: MAHDIM_03190 or MAHDIM_04390 or MAHDIM_04635

18. Octanoyl-[acyl-carrier protein]:malonyl-CoA C-acyltransferase(decarboxylating, oxoacyl- and enoyl-reducing) (rxn05325_c0), EC 1.3.1.9
   H+ + NADH + (2E)-Octenoyl-[acp] → NAD + Octanoyl-ACP  (cytosol)
   Genes: MAHDIM_03195 or MAHDIM_04390

19. Octanoyl-[acyl-carrier protein]:malonyl-[acyl-carrier-protein] C-acyltransferase (decarboxylating) (rxn05343_c0), EC 2.3.1.180
   H+ + Octanoyl-ACP + Malonyl-acyl-carrierprotein- → CO2 + 3-oxodecanoyl-acp + ACP  (cytosol)
   Genes: MAHDIM_04390 or MAHDIM_04605 or MAHDIM_04625

20. (3R)-3-Hydroxypalmitoyl-[acyl-carrier-protein] hydro-lyase (rxn05335_c0), EC 4.2.1.59, 4.2.1.58, 4.2.1.60, 4.2.1.61
   HMA ⇌ H2O + (2E)-Tetradecenoyl-[acp]  (cytosol)
   Genes: MAHDIM_03190 or MAHDIM_04390 or MAHDIM_04635

21. Tetradecanoyl-[acyl-carrier protein]:malonyl-CoA C-acyltransferase(decarboxylating, oxoacyl- and enoyl-reducing) (rxn05323_c0), EC 1.3.1.9
   H+ + NADH + (2E)-Tetradecenoyl-[acp] → NAD + Myristoyl-ACP  (cytosol)
   Genes: MAHDIM_03195 or MAHDIM_04390

22. Tetradecanoyl-[acyl-carrier protein]:malonyl-[acyl-carrier-protein] C-acyltransferase (decarboxylating) (rxn05344_c0), EC 2.3.1.180
   H+ + Myristoyl-ACP + Malonyl-acyl-carrierprotein- → CO2 + 3-oxohexadecanoyl-acp + ACP  (cytosol)
   Genes: MAHDIM_04390 or MAHDIM_04605 or MAHDIM_04625

23. acyl-[acyl-carrier-protein]:NAD+ oxidoreductase (rxn05994_c0), EC 1.3.1.9
   H+ + NADH + trans-2,3-Dehydroacyl-[acyl-carrier protein] → NAD + Acyl-[acyl-carrier protein]  (cytosol)
   Genes: MAHDIM_03195

24. (3R)-3-Hydroxypalmitoyl-[acyl-carrier protein] hydro-lyase (rxn06698_c0), EC 4.2.1.59, 4.2.1.58, 4.2.1.60, 4.2.1.61
   R-3-hydroxypalmitoyl-acyl-carrierprotein- ⇌ H2O + 2-Hexadecenoyl-[acyl-carrier protein]  (cytosol)
   Genes: MAHDIM_03190 or MAHDIM_04635

25. rxn07579 (rxn07579_c0), EC 1.3.1.9
   H+ + NADH + (2E)-Octadecenoyl-[acp] → NAD + Stearoyl-[acyl-carrier protein]  (cytosol)
   Genes: MAHDIM_03195

26. 3-hydroxyacyl-[acyl-carrier-protein] dehydratase (n-C12:1) (rxn07976_c0), EC 4.2.1.59, 4.2.1.58, 4.2.1.60, 4.2.1.61
   (R)-3-hydroxy-cis-dodec-5-enoyl-[acyl-carrier protein] → H2O + trans-3-cis-5-dodecenoyl-[acyl-carrier protein]  (cytosol)
   Genes: MAHDIM_03190 or MAHDIM_04635

27. enoyl-[acyl-carrier-protein] reductase (NADH) (n-C12:1) (rxn08386_c0), EC 1.3.1.9
   H+ + NADH + trans-3-cis-5-dodecenoyl-[acyl-carrier protein] ⇌ NAD + cis-dodec-5-enoyl-[acyl-carrier protein]  (cytosol)
   Genes: MAHDIM_03195

28. 3-oxoacyl-[acyl-carrier-protein] synthase (n-C14:1) (rxn07998_c0), EC 2.3.1.179, 2.3.1.41
   H+ + Malonyl-acyl-carrierprotein- + cis-dodec-5-enoyl-[acyl-carrier protein] → CO2 + ACP + 3-oxo-cis-myristol-7-eoyl-[acyl-carrier protein]  (cytosol)
   Genes: MAHDIM_04625

29. 3-hydroxyacyl-[acyl-carrier-protein] dehydratase (n-C14:1) (rxn07977_c0), EC 4.2.1.59, 4.2.1.58, 4.2.1.60, 4.2.1.61
   (R)-3-hydroxy-cis-myristol-7-eoyl-[acyl-carrier protein] → H2O + trans-3-cis-7-myristoleoyl-[acyl-carrier protein]  (cytosol)
   Genes: MAHDIM_03190 or MAHDIM_04635

30. enoyl-[acyl-carrier-protein] reductase (NADH) (n-C14:1) (rxn08390_c0), EC 1.3.1.9
   H+ + NADH + trans-3-cis-7-myristoleoyl-[acyl-carrier protein] ⇌ NAD + Tetradecenoyl-ACP  (cytosol)
   Genes: MAHDIM_03195

31. 3-oxoacyl-[acyl-carrier-protein] synthase (n-C16:1) (rxn08000_c0), EC 2.3.1.179, 2.3.1.41
   H+ + Malonyl-acyl-carrierprotein- + Tetradecenoyl-ACP → CO2 + ACP + 3-oxo-cis-palm-9-eoyl-[acyl-carrier protein]  (cytosol)
   Genes: MAHDIM_04625

32. 3-hydroxyacyl-[acyl-carrier-protein] dehydratase (n-C16:1) (rxn07978_c0), EC 4.2.1.59, 4.2.1.58, 4.2.1.60, 4.2.1.61
   (R)-3-hydroxy-cis-palm-9-eoyl-[acyl-carrier protein] → H2O + trans-3-cis-9-palmitoleoyl-[acyl-carrier protein]  (cytosol)
   Genes: MAHDIM_03190 or MAHDIM_04635

33. enoyl-[acyl-carrier-protein] reductase (NADH) (n-C16:1) (rxn08394_c0), EC 1.3.1.9
   H+ + NADH + trans-3-cis-9-palmitoleoyl-[acyl-carrier protein] ⇌ NAD + Hexadecenoyl-ACP  (cytosol)
   Genes: MAHDIM_03195

34. 3-oxoacyl-[acyl-carrier-protein] synthase (n-C18:1) (rxn08002_c0), EC 2.3.1.179, 2.3.1.41
   H+ + Malonyl-acyl-carrierprotein- + Hexadecenoyl-ACP → CO2 + ACP + 3-oxo-cis-vacc-11-enoyl-[acyl-carrier protein]  (cytosol)
   Genes: MAHDIM_04625

35. 3-hydroxyacyl-[acyl-carrier-protein] dehydratase (n-C18:0) (rxn07979_c0), EC 4.2.1.59, 4.2.1.58, 4.2.1.60, 4.2.1.61
   R-3-Hydroxyoctadecanoyl-acyl-carrierprotein- → H2O + trans-octadec-2-enoyl-[acyl-carrier protein]  (cytosol)
   Genes: MAHDIM_03190 or MAHDIM_04635

36. 3-hydroxyacyl-[acyl-carrier-protein] dehydratase (n-C18:1) (rxn07980_c0), EC 4.2.1.59, 4.2.1.58, 4.2.1.60, 4.2.1.61
   (R)-3-hydroxy-cis-vacc-11-enoyl-[acyl-carrier protein] → H2O + trans-3-cis-11-vacceoyl-[acyl-carrier protein]  (cytosol)
   Genes: MAHDIM_03190 or MAHDIM_04635

37. enoyl-[acyl-carrier-protein] reductase (NADH) (n-C18:1) (rxn08398_c0), EC 1.3.1.9
   H+ + NADH + trans-3-cis-11-vacceoyl-[acyl-carrier protein] ⇌ NAD + Octadecenoyl-ACP  (cytosol)
   Genes: MAHDIM_03195

38. 3-oxoacyl-[acyl-carrier-protein] synthase (n-C12:1) (rxn07997_c0), EC 2.3.1.179, 2.3.1.41
   H+ + Malonyl-acyl-carrierprotein- + cis-dec-3-enoyl-[acyl-carrier protein] → CO2 + ACP + 3-oxo-cis-dodec-5-enoyl-[acyl-carrier protein]  (cytosol)
   Genes: MAHDIM_04625

39. b-ketoacyl synthetase (Iso-C14:0) (rxn13667_c0), EC 2.3.1.179, 2.3.1.41
   12 H+ + 8 NADPH + 4 Malonyl-acyl-carrierprotein- + Iso-C6:0 ACP → 4 H2O + 4 CO2 + 8 NADP + 4 ACP + Iso-C14:0 ACP  (cytosol)
   Genes: MAHDIM_04625

40. b-ketoacyl synthetase (Iso-C15:0) (rxn13668_c0), EC 2.3.1.179, 2.3.1.41
   12 H+ + 8 NADPH + 4 Malonyl-acyl-carrierprotein- + Iso-C7:0 ACP → 4 H2O + 4 CO2 + 8 NADP + 4 ACP + iso-C15:0 ACP  (cytosol)
   Genes: MAHDIM_04625

41. b-ketoacyl synthetase (C15:0) (rxn13669_c0), EC 2.3.1.179, 2.3.1.41
   15 H+ + 10 NADPH + 5 Malonyl-acyl-carrierprotein- + Fatty Acid (n-C5:0 ACP) → 5 H2O + 5 CO2 + 10 NADP + 5 ACP + pentadecanoyl-ACP (n-C15:0ACP)  (cytosol)
   Genes: MAHDIM_04625

42. b-ketoacyl synthetase (Iso-C16:0) (rxn13671_c0), EC 2.3.1.179, 2.3.1.41
   15 H+ + 10 NADPH + 5 Malonyl-acyl-carrierprotein- + Iso-C6:0 ACP → 5 H2O + 5 CO2 + 10 NADP + 5 ACP + Iso-C16:0 ACP  (cytosol)
   Genes: MAHDIM_04625

43. b-ketoacyl synthetase (C17:0) (rxn13673_c0), EC 2.3.1.179, 2.3.1.41
   18 H+ + 12 NADPH + 6 Malonyl-acyl-carrierprotein- + Fatty Acid (n-C5:0 ACP) → 6 H2O + 6 CO2 + 12 NADP + 6 ACP + heptadecanoyl-ACP (n-C17:0ACP)  (cytosol)
   Genes: MAHDIM_04625

44. MALONYL-ACPDECARBOX-RXN (rxn27984_c0), EC 2.3.1.179, 2.3.1.41
   H+ + Malonyl-acyl-carrierprotein- → CO2 + Acetyl-ACP  (cytosol)
   Genes: MAHDIM_04625

45. Acyl-[acyl-carrier-protein]:malonyl-[acyl-carrier-protein] C-acyltransferase (decarboxylating) (rxn05347_c0), EC 2.3.1.180
   H+ + Malonyl-acyl-carrierprotein- + Acetyl-ACP → CO2 + Acetoacetyl-ACP + ACP  (cytosol)
   Genes: MAHDIM_04390 or MAHDIM_04605 or MAHDIM_04625

Genes: MAHDIM_03195, MAHDIM_04390, MAHDIM_03190, MAHDIM_04635, MAHDIM_04605, MAHDIM_04625